Exchange and demand reactions in Thermotoga maritima MSB8
Subsystem of KBase model GCF_000008545.1, a genome-scale metabolic model of Thermotoga maritima MSB8. It holds 72 reactions.

Boundary reactions, extracellular space, leaves the system: Arsenate; Gly-Gln; CO2; Vitamin B12r; Gly-Tyr; Gly-Phe; Riboflavin; Amylotriose; Glycerol-3-phosphate; ala-L-asp-L; Gly-Cys; Thyminose; ala-L-glu-L; Gly-Leu; L-Lysine; Nitrate; Phenylpropanoate; L-Isoleucine; Hg2+; gly-glu-L; met-L-ala-L; L-Valine; Maltose; gly-asn-L; HYXN; Ala-His; Uracil; Gly-Met; Taurine; L-Leucine; Cys-Gly; Spermidine; Maltohexaose; ala-L-Thr-L; 4-Hydroxy-benzylalcohol; L-Glutamine; D-Ribose; Ala-Gln; Cd2+; Arsenite; Cbl; L-alanylglycine; Ala-Leu; Glycerol; gly-pro-L; BIOT; gly-asp-L; PPi; Putrescine; Pb; L-Arabinose; Vitamin B12.

Boundary reactions, extracellular space, both ways: Fe2+; Co2+; Zn2+; Mg; Mn2+; fe3; D-Glucose; NH3; Na+; Phosphate; Ca2+; Cl-; K+; O2; H+; H2O; Cu2+; Sulfate.

Boundary reactions, cytosol, leaves the system: glycogen(n-1); Biomass.